Pyrimidine catabolism in Anaerobutyricum hallii DSM 3353
Subsystem of Eubacterium hallii DSM 3353 (danielan49378-dotcom/spatial-dfba-microbiome), a genome-scale metabolic model of Anaerobutyricum hallii DSM 3353. It holds 4 reactions and 4 genes.
The model file names no subsystems; reactions are grouped by the subsystem or pathway that their identifiers have in BiGG, VMH, KEGG or MetaCyc, so a group may be only a fragment of its pathway.

- 5,6-dihydrouracil + H2O -> N-carbamoyl-beta-alaninate + H+ in the cytosol. Dihydropyrimidinase (5, 6-Dihydrouracil) (EC 3.5.2.2), encoded by 411469.3.peg.1471.
- 5,6-dihydrothymine + H2O -> 3-Ureidoisobutyrate + H+ in the cytosol. Dihydropyrimidinase (Dihydrothymine) (EC 3.5.2.2), encoded by 411469.3.peg.1471.
- (S)-dihydroorotate + NAD+ -> H+ + NADH + Orotate in the cytosol. NAD dependent dihydoorotic acid dehydrogenase, encoded by 411469.3.1708_10.peg or 411469.3.1709_11.peg.
- DCMP + H2O + H+ -> DUMP + Ammonium in the cytosol. DCMP deaminase irreversible, encoded by 411469.3.peg.2408.